A KEGG organism pathway
Organism: Cupriavidus necator NH9 (Prokaryotes > Bacteria > Betaproteobacteria > Cupriavidus)
Genes are placed on KEGG's reference pathway by orthology. The organism may not use every step.

Reactions:
(2S)-3-Sulfolactaldehyde => (2S)-2,3-Dihydroxypropane-1-sulfonate. (2S)-2,3-Dihydroxypropane-1-sulfonate + NAD+ <=> (2S)-3-Sulfolactaldehyde + NADH + H+ (R10719, EC 1.1.1.373). Catalysed by 4-hydroxybutyrate dehydrogenase / sulfolactaldehyde 3-reductase: BJN34_35670.
Links (S)-3-Sulfolactate and 3-Sulfopyruvate. (S)-3-Sulfolactate + NAD+ <=> 3-Sulfopyruvate + NADH + H+ (R05693, EC 1.1.1.310). Catalysed by (S)-sulfolactate dehydrogenase: BJN34_26760.
(2R)-3-Sulfolactate <=> 3-Sulfopyruvate. (2R)-3-Sulfolactate + NAD+ <=> 3-Sulfopyruvate + NADH + H+ (R07136, EC 1.1.1.37). Catalysed by malate dehydrogenase: BJN34_14110.
Links (2R)-3-Sulfolactate and 3-Sulfopyruvate. (2R)-3-Sulfolactate + NADP+ <=> 3-Sulfopyruvate + NADPH + H+ (R07137, EC 1.1.1.338). Catalysed by (2R)-3-sulfolactate dehydrogenase (NADP+): BJN34_26765.
Links (2R)-3-Sulfolactate and Pyruvate. (2R)-3-Sulfolactate <=> Pyruvate + HSO3- (R07633, EC 4.4.1.24). Catalysed by (2R)-sulfolactate sulfo-lyase subunit alpha: BJN34_26750; (2R)-sulfolactate sulfo-lyase subunit beta: BJN34_26755.

The pathway described above: Sulfoquinovose metabolism - Cupriavidus necator NH9
KEGG pathway cuh00566
